One subsystem of KBase model GCF_001562115.1, a genome-scale metabolic model of Alteromonas stellipolaris: 10 reactions.
The model file names no subsystems; reactions are grouped by the subsystem or pathway that their identifiers have in BiGG, VMH, KEGG or MetaCyc, so a group may be only a fragment of its pathway.

reaction | equation | compartment | EC | gene rule | PMID
LPS heptose kinase I (LPS core synthesis) | ATP + heptosyl-heptosyl-kdo2-lipidA => ADP + 4 H+ + phospho-heptosyl-heptosyl-kdo2-lipidA | cytosol | - | - | -
heptosyltransferase III (LPS core synthesis) | ADP-L-glycero-D-manno-heptose + phospho-heptosyl-heptosyl-kdo2-lipidA => ADP + heptosyl-phospho-heptosyl-heptosyl-kdo2-lipidA | cytosol | - | - | -
LPS heptose kinase II (LPS core synthesis) | ATP + heptosyl-phospho-heptosyl-heptosyl-kdo2-lipidA => ADP + H+ + phospho-heptosyl-phospho-heptosyl-heptosyl-kdo2-lipidA | cytosol | - | - | -
3-deoxy-D-manno-octulosonic acid transferase III (LPS core biosynthesis) | CMP-KDO + phospho-heptosyl-phospho-heptosyl-heptosyl-kdo2-lipidA => CMP + H+ + kdo-phospho-heptosyl-phospho-heptosyl-heptosyl-kdo2-lipidA | cytosol | - | - | -
rhamnosyltransferase I (LPS core biosynthesis) | 4 H+ + dTDP-rhamnose + kdo-phospho-heptosyl-phospho-heptosyl-heptosyl-kdo2-lipidA => dTDP + inner core oligosaccharide lipid A | cytosol | - | - | -
glucosyltransferase I (LPS core synthesis) | UDP-glucose + inner core oligosaccharide lipid A => UDP + 4 H+ + glucosyl-inner core oligosaccharide lipid A | cytosol | - | - | -
galactosyltransferase I (LPS core synthesis) | UDP-glucose + glucosyl-inner core oligosaccharide lipid A => UDP + galactosyl-glucosyl-inner core oligosaccharide lipid A | cytosol | - | - | -
glucosyltransferase II (LPS core synthesis) | UDP-glucose + galactosyl-glucosyl-inner core oligosaccharide lipid A => UDP + glucosyl-galactosyl-glucosyl-inner core oligosaccharide lipid A | cytosol | - | - | -
glucosyltransferase III (LPS core synthesis) | UDP-glucose + glucosyl-galactosyl-glucosyl-inner core oligosaccharide lipid A => UDP + glucosyl-glucosyl-galactosyl-glucosyl-inner core oligosaccharide lipid A | cytosol | - | - | -
heptosyltransferase IV (LPS core synthesis) | ADP-L-glycero-D-manno-heptose + glucosyl-glucosyl-galactosyl-glucosyl-inner core oligosaccharide lipid A => ADP + core oligosaccharide lipid A | cytosol | - | - | -

Subsystem: Lipopolysaccharide Biosynthesis / Recycling